beta-Alanine metabolism in Staphylococcus saprophyticus
Subsystem of 29385.324 (emmamglass/PATHGENN), a genome-scale metabolic model of Staphylococcus saprophyticus. It holds 5 reactions and 9 genes.
The model file names no subsystems; reactions are grouped by the subsystem or pathway that their identifiers have in BiGG, VMH, KEGG or MetaCyc, so a group may be only a fragment of its pathway.
The model names genes by KEGG entries, such as ssp:SSP0762. These are probably homologs, not this organism's own genes.

- 3-Aminopropanal + H2O + NAD ⇌ beta-Alanine + NADH + 2 H+ in the cytosol. 3-aminopropanal:NAD+ oxidoreductase (EC 1.2.1.-, 1.2.1.19, 1.2.1.3), encoded by ssp:SSP0762 or ssp:SSP0871 or snl:BJD96_13970 or sld:T261_0279.
- 2-Oxoglutarate + beta-Alanine ⇌ L-Glutamate + 3-Oxopropanoate in the cytosol. 3-Aminopropanoate:2-oxoglutarate aminotransferase (EC 2.6.1.19, 2.6.1.55), encoded by ssp:SSP0187 or ssp:SSP0353.
- ATP + beta-Alanine + Pantoate → PAN + PPi + AMP + 2 H+ in the cytosol. Pantoate:Beta-Alanine Ligase (Amp-Forming) (EC 6.3.2.1), encoded by ssp:SSP0155.
- L-Aspartate + H+ → beta-Alanine + CO2 in the cytosol. L-Aspartate 1-Carboxy-Lyase (Beta-Alanine-Forming) (EC 4.1.1.11, 4.1.1.15), encoded by sxy:BE24_06895.
- 3-Hydroxypropanoyl-CoA ⇌ H2O + Acrylyl-CoA in the cytosol. 3-Hydroxypropionyl-CoA hydro-lyase (EC 4.2.1.116, 4.2.1.17), encoded by dex:HWD60_13890.